KBase model GCF_000021725.1: Thiamine metabolism
Organism: Nautilia profundicola AmH
4 reactions and 3 genes.
The model file names no subsystems; reactions are grouped by the subsystem or pathway that their identifiers have in BiGG, VMH, KEGG or MetaCyc, so a group may be only a fragment of its pathway.

1. 1-Deoxy-D-xylulose-5-phosphate pyruvate-lyase (carboxylating) (rxn03909_c0), EC 2.2.1.7
   Pyruvate + H+ + Glyceraldehyde3-phosphate -> CO2 + 1-deoxy-D-xylulose5-phosphate  (cytosol)
   Genes: NAMH_RS05415
   KEGG R05636

2. ATP:4-amino-2-methyl-5-phosphomethylpyrimidine phosphotransferase (rxn03108_c0), EC 2.7.4.7
   ATP + H+ + 4-Amino-5-phosphomethyl-2-methylpyrimidine -> ADP + 4-Amino-2-methyl-5-diphosphomethylpyrimidine  (cytosol)
   KEGG R04509

3. 2-methyl-4-amino-5-hydroxymethylpyrimidine-diphosphate:4-methyl-5-(2-phosphoethyl)-thiazole 2-methyl-4-aminopyridine-5-methenyltransferase (rxn02305_c0), EC 2.5.1.3
   4-Methyl-5--2-phosphoethyl-thiazole + 4-Amino-2-methyl-5-diphosphomethylpyrimidine <-> PPi + Thiamine phosphate  (cytosol)
   Genes: NAMH_RS00255
   KEGG R03223

4. ATP:thiamin-phosphate phosphotransferase (rxn00438_c0), EC 2.7.4.16
   ATP + H+ + Thiamine phosphate <-> ADP + TPP  (cytosol)
   Genes: NAMH_RS05520
   KEGG R00617